One subsystem of Generated by homology with MetaCyc database (JunGeng/Microbiota-D3), a genome-scale metabolic model of Pseudocoprococcus catus: 4 reactions and 3 genes.

- dUTP + H2O → dUMP + diphosphate + H+ in the system. dUTP diphosphatase;dUTP pyrophosphohydrolase;deoxyuridine 5'-triphosphate nucleotidohydrolase;deoxyuridine triphosphatase (EC 3.6.1.23, 3.6.1.9), encoded by WP_015514751.1.
- dUMP + (-)CH2H4folate → DIHYDROFOLATE-GLU-N + dTMP in the system. dTMP synthase;thymidylate synthase;5,10-methylenetetrahydrofolate:dUMP C-methyltransferase (EC 2.1.1.45), encoded by WP_015514705.1.
- ATP + dTDP → ADP + dTTP in the system. dTDP kinase (EC 2.7.4.6), encoded by WP_015513742.1.
- ATP + dCDP → ADP + dCTP in the system. dCDP kinase (EC 2.7.4.6), encoded by WP_015513742.1.

Genes: WP_015514751.1, WP_015513742.1, WP_015514705.1

Subsystem: pyrimidine deoxyribonucleotides de novo biosynthesis I